One subsystem of EMBL GEMs Brevibacillus agri 5 2, a genome-scale metabolic model of Brevibacillus agri 5 2: 13 reactions and 20 genes.
The model file names no subsystems; reactions are grouped by the subsystem or pathway that their identifiers have in BiGG, VMH, KEGG or MetaCyc, so a group may be only a fragment of its pathway.

reaction | equation | compartment | EC | gene rule | PMID
Alanyl aminopeptidase (cys-gly) | Cys-Gly + H2O => L-Cysteine + Glycine | cytosol | 3.4.13.18 | WP_025845314.1 or WP_025847100.1 | -
Cysteine synthase  Thiosulfate | O-Acetyl-L-serine + Reduced thioredoxin + Thiosulfate <=> Acetate + L-Cysteine + H+ + Sulfite + Oxidized thioredoxin | cytosol | 2.5.1.47, 2.5.1.49, 4.2.99.8 | cysK [WP_005833690_1] | -
Cysteine Desulfhydrase | L-Cysteine + H2O => Hydrogen sulfide + Ammonium + Pyruvate | cytosol | 4.4.1.8 | WP_005832746.1 or WP_025843679.1 or WP_025849097.1 | -
Cysteine synthase | O-Acetyl-L-serine + Hydrogen sulfide => Acetate + L-Cysteine + H+ | cytosol | 2.5.1.65 | cysK [WP_005833811_1] or WP_005835545.1 or WP_005836044.1 or WP_081774650.1 | -
Cysteine desulfurase | L-Cysteine => L-Alanine + Sulfur | cytosol | - | WP_025847100.1 | -
Cysteine transaminase | 2-Oxoglutarate + L-Cysteine <=> L-Glutamate + Mercaptopyruvate | cytosol | 2.6.1.3 | BA6348_RS07160 [WP_025844052_1] | -
Cysteine synthase | O-Acetyl-L-serine + Hydrogen sulfide => Acetate + L-Cysteine | cytosol | 2.5.1.47, 2.5.1.65 | cysK [WP_005833690_1] | -
Sulfate adenyltransferase | ATP + GTP + H2O + Sulfate => Adenosine 5'-phosphosulfate + GDP + Phosphate + Diphosphate | cytosol | 2.7.7.4 | tuf [WP_005828864_1] | -
Adenylyl-sulfate kinase | Adenosine 5'-phosphosulfate + ATP => ADP + H+ + 3'-Phosphoadenylyl sulfate | cytosol | 2.7.1.25 | WP_025843881.1 or WP_025843887.1 | -
Phosphoadenylyl-sulfate reductase (thioredoxin) | 3'-Phosphoadenylyl sulfate + Reduced thioredoxin => 2 H+ + Adenosine 3',5'-bisphosphate + Sulfite + Oxidized thioredoxin | cytosol | 1.8.4.8 | BA6348_RS09670 [WP_005828403_1] or WP_005830272.1 or trxA [WP_005834940_1] | -
3',5'-bisphosphate nucleotidase | H2O + Adenosine 3',5'-bisphosphate => AMP + Phosphate | cytosol | 3.1.3.7 | WP_025845824.1 | -
Serine O-acetyltransferase | Acetyl-CoA + L-Serine <=> O-Acetyl-L-serine + CoA | cytosol | 2.3.1.30 | BA6348_RS01345 [WP_005828785_1] or cysE [WP_005828902_1] | -
O-acetyl-L-serine sulfhydrylase | O-Acetyl-L-serine + Thiosulfate => Acetate + S-Sulfo-L-cysteine | cytosol | 2.5.1.47 | WP_005832746.1 or cysK [WP_005833690_1] or WP_007777772.1 | -

Subsystem: Cysteine Metabolism